# Cardiolipin Biosynthesis CL(20:4(5Z,8Z,11Z,14Z)/20:2(11Z,14Z)/18:1(9Z)/20:4(5Z,8Z,11Z,14Z)) (SMP0330017)

Organism: Mus musculus
Category: Metabolite Pathway / Metabolic

## Summary
Cardiolipin (CL) is an important component of the inner mitochondrial membrane where it constitutes about 20% of the total lipid composition. It is essential for the optimal function of numerous enzymes that are involved in mitochondrial energy metabolism (Wikipedia). Cardiolipin biosynthesis occurs mainly in the mitochondria, but there also exists an alternative synthesis route for CDP-diacylglycerol that takes place in the endoplasmic reticulum. This second route may supplement this pathway. All membrane-localized enzymes are coloured dark green in the image. First, dihydroxyacetone phosphate (or glycerone phosphate) from glycolysis is used by the cytosolic enzyme glycerol-3-phosphate dehydrogenase [NAD(+)] to synthesize sn-glycerol 3-phosphate. Second, the mitochondrial outer membrane enzyme glycerol-3-phosphate acyltransferase esterifies an acyl-group to the sn-1 position of sn-glycerol 3-phosphate to form 1-acyl-sn-glycerol 3-phosphate (lysophosphatidic acid or LPA). Third, the enzyme 1-acyl-sn-glycerol-3-phosphate acyltransferase converts LPA into phosphatidic acid (PA or 1,2-diacyl-sn-glycerol 3-phosphate) by esterifying an acyl-group to the sn-2 position of the glycerol backbone. PA is then transferred to the inner mitochondrial membrane to continue cardiolipin synthesis. Fourth, magnesium-dependent phosphatidate cytidylyltransferase catalyzes the conversion of PA into CDP-diacylglycerol. Fifth, CDP-diacylglycerol--glycerol-3-phosphate 3-phosphatidyltransferase synthesizes phosphatidylglycerophosphate (PGP). Sixth, phosphatidylglycerophosphatase and protein-tyrosine phosphatase dephosphorylates PGP to form phosphatidylglycerol (PG). Last, cardiolipin synthase catalyzes the synthesis of cardiolipin by transferring a phosphatidyl group from a second CDP-diacylglycerol to PG. It requires a divalent metal cation cofactor.

## References
PMID 3027100, PMID 3755721, PMID 3015943, PMID 1721057, PMID 16682971, PMID 16141072